# Cardiolipin Biosynthesis CL(i-14:0/i-15:0/i-18:0/20:0) (PW538983)

Organism: Mus musculus
Category: Metabolic
Propagated by homology from PW450406

## Reactions among these elements
1. Dihydroxyacetone phosphate + NADH => Glycerol 3-phosphate + NAD; enzyme: Glycerol-3-phosphate dehydrogenase [NAD(+)], cytoplasmic (Gpd1)
2. Isotetradecanoyl-CoA + Glycerol 3-phosphate => Coenzyme A + LysoPA(i-14:0/0:0); enzyme: Glycerol-3-phosphate acyltransferase
3. LysoPA(i-14:0/0:0) + Isopentadecanoyl-CoA => PA(i-14:0/i-15:0) + Coenzyme A; enzyme: 1-Acyl-sn-glycerol-3-phosphate acyltransferase epsilon
4. Cytidine triphosphate + PA(i-14:0/i-15:0) => Pyrophosphate + CDP-DG(i-14:0/i-15:0); enzyme: Phosphatidate cytidylyltransferase 2
5. CDP-DG(i-14:0/i-15:0) + Glycerol 3-phosphate => PGP(i-14:0/i-15:0) + Cytidine monophosphate; enzyme: CDP-diacylglycerol--glycerol-3-phosphate 3-phosphatidyltransferase, mitochondrial

## Proteins
Glycerol-3-phosphate dehydrogenase [NAD(+)], cytoplasmic (Gpd1, P13707); Glycerol-3-phosphate dehydrogenase [NAD(+)], cytoplasmic (Gpd1, Q5DTS5); 1-Acyl-sn-glycerol-3-phosphate acyltransferase epsilon (Agpat5, Q9D1E8); 1-acyl-sn-glycerol-3-phosphate acyltransferase epsilon (Agpat5, Q8CGN6); Phosphatidate cytidylyltransferase 2 (Cds2, Q99L43); Phosphatidate cytidylyltransferase 2 (Cds2, Q6NSU1); CDP-diacylglycerol--glycerol-3-phosphate 3-phosphatidyltransferase, mitochondrial (Pgs1, Q8BHF7); CDP-diacylglycerol--glycerol-3-phosphate 3-phosphatidyltransferase, mitochondrial (Pgs1, Q8R4R7); Phosphatidylglycerophosphatase and protein-tyrosine phosphatase 1 (Ptpmt1, Q66GT5); Phosphatidylglycerophosphatase and protein-tyrosine phosphatase 1 (Ptpmt1, Q9D622); Glycerol-3-phosphate acyltransferase; Cardiolipin synthase

## Genes in the diagram
Gpam, Crls1

## Metabolites
CDP-DG(i-14:0/i-15:0); Coenzyme A; Cytidine monophosphate; Cytidine triphosphate; Dihydroxyacetone phosphate; Glycerol 3-phosphate; Hydrogen Ion; Isopentadecanoyl-CoA; Isotetradecanoyl-CoA; LysoPA(i-14:0/0:0); NAD; NADH; PA(i-14:0/i-15:0); PG(16:0/16:0); PGP(i-14:0/i-15:0); Phosphate; Pyrophosphate; Water

## Description
Cardiolipin (CL) is an important component of the inner mitochondrial membrane where it constitutes about 20% of the total lipid composition. It is essential for the optimal function of numerous enzymes that are involved in mitochondrial energy metabolism (Wikipedia). Cardiolipin biosynthesis occurs mainly in the mitochondria, but there also exists an alternative synthesis route for CDP-diacylglycerol that takes place in the endoplasmic reticulum. This second route may supplement this pathway. All membrane-localized enzymes are coloured dark green in the image. First, dihydroxyacetone phosphate (or glycerone phosphate) from glycolysis is used by the cytosolic enzyme glycerol-3-phosphate dehydrogenase [NAD(+)] to synthesize sn-glycerol 3-phosphate. Second, the mitochondrial outer membrane enzyme glycerol-3-phosphate acyltransferase esterifies an acyl-group to the sn-1 position of sn-glycerol 3-phosphate to form 1-acyl-sn-glycerol 3-phosphate (lysophosphatidic acid or LPA). Third, the enzyme 1-acyl-sn-glycerol-3-phosphate acyltransferase converts LPA into phosphatidic acid (PA or 1,2-diacyl-sn-glycerol 3-phosphate) by esterifying an acyl-group to the sn-2 position of the glycerol backbone. PA is then transferred to the inner mitochondrial membrane to continue cardiolipin synthesis. Fourth, magnesium-dependent phosphatidate cytidylyltransferase catalyzes the conversion of PA into CDP-diacylglycerol. Fifth, CDP-diacylglycerol--glycerol-3-phosphate 3-phosphatidyltransferase synthesizes phosphatidylglycerophosphate (PGP). Sixth, phosphatidylglycerophosphatase and protein-tyrosine phosphatase dephosphorylates PGP to form phosphatidylglycerol (PG). Last, cardiolipin synthase catalyzes the synthesis of cardiolipin by transferring a phosphatidyl group from a second CDP-diacylglycerol to PG. It requires a divalent metal cation cofactor.